glycerol-3-phosphate to cytochrome bo oxidase electron transfer in an organism or community that the file does not name
Subsystem of Andres (Talon-Jost/SynCom), a genome-scale metabolic model of an organism or community that the file does not name. It holds 7 reactions.

reaction | equation | compartment | EC | gene rule | PMID
rxn05739_c0: glycerol-3-phosphate dehydrogenase (menaquinone 7) | Glycerol-3-phosphate + Menaquinone 7 => Glycerone-phosphate + mql7 | cytosol | 1.1.5.3 | - | -
rxn08556_c0: sn-glycerol 3-phosphate:ubiquinone-8 oxidoreductase | Glycerol-3-phosphate + Ubiquinone-8 => Glycerone-phosphate + Ubiquinol-8 | cytosol | 1.1.5.3 | - | -
rxn08557_c0: glycerol-3-phosphate dehydrogenase (menaquinone-8) | Glycerol-3-phosphate + Menaquinone 8 => Glycerone-phosphate + Menaquinol 8 | cytosol | 1.1.5.3 | - | -
rxn08558_c0: anaerobic glycerol-3-phosphate dehydrogenase | Glycerol-3-phosphate + 2-Demethylmenaquinone 8 => Glycerone-phosphate + 2-Demethylmenaquinol 8 | cytosol | 1.1.5.3 | - | -
rxn13709_c0: glycerol-3-phosphate dehydrogenase (methylmenaquinone 7) | Glycerol-3-phosphate + methylmenaquinone 7 => Glycerone-phosphate + methymenaquinol 7 | cytosol | 1.1.5.3 | - | -
rxn14017_c0: sn-glycerol 3-phosphate:ubiquinone oxidoreductase | Glycerol-3-phosphate + Q => Glycerone-phosphate + QH2 | cytosol | 1.1.5.3 | - | -
rxn14229_c0: sn-glycerol 3-phosphate:quinone oxidoreductase | Glycerol-3-phosphate + Chinone => Glycerone-phosphate + Quinol | cytosol | 1.1.5.3 | - | -